One subsystem of Mycobacterium tuberculosis iNJ661v (igemuoftATG/fba-database), a genome-scale metabolic model of Mycobacterium tuberculosis: 10 reactions and 10 genes.

1. ATP phosphoribosyltransferase, EC 2.4.2.17
   ATP + 5-Phospho-alpha-D-ribose-1-diphosphate -> Diphosphate + 1-5-Phosphoribosyl-ATP  (cytosol)
   Genes: hisG

2. phosphoribosyl ATP pyrophosphatase, EC 3.6.1.31
   H2O + 1-5-Phosphoribosyl-ATP -> Diphosphate + 1-5-Phosphoribosyl-AMP + H  (cytosol)
   Genes: hisE

3. phosphoribosyl AMP cyclohydrolase, EC 3.5.4.19
   H2O + 1-5-Phosphoribosyl-AMP -> 1-5-Phosphoribosyl-5-5-phosphoribosylamino-methylideneaminoimidazole-4-carboxamide  (cytosol)
   Genes: hisI

4. 1 5 phosphoribosyl 5 5 phosphoribosylamino methylideneamino imidazole 4 carboxamide isomerase irreversible
   1-5-Phosphoribosyl-5-5-phosphoribosylamino-methylideneaminoimidazole-4-carboxamide -> 5-5-phospho-1-deoxyribulos-1-ylamino-methylideneamino-1-5-phosphoribosyl-imidazole-4-carboxamide  (cytosol)
   Genes: hisA

5. Imidazole glycerol 3 phosphate synthase, EC 2.4.2.-, 4.1.3.-, 4.3.2.
   L-Glutamine + 5-5-phospho-1-deoxyribulos-1-ylamino-methylideneamino-1-5-phosphoribosyl-imidazole-4-carboxamide -> L-Glutamate + 5-Amino-1-5-Phospho-D-ribosyl-imidazole-4-carboxamide + D-erythro-1-Imidazol-4-yl-glycerol-3-phosphate + H  (cytosol)
   Genes: hisF

6. imidazoleglycerol phosphate dehydratase, EC 4.2.1.19
   D-erythro-1-Imidazol-4-yl-glycerol-3-phosphate -> H2O + 3-Imidazol-4-yl-2-oxopropyl-phosphate  (cytosol)
   Genes: hisB

7. histidinol phosphate transaminase, EC 2.6.1.9
   3-Imidazol-4-yl-2-oxopropyl-phosphate + L-Glutamate -> 2-Oxoglutarate + L-Histidinol-phosphate  (cytosol)
   Genes: (hisC1  or  cobC  or  hisC2) and cobC

8. histidinol phosphatase, EC 3.1.3.15
   L-Histidinol-phosphate + H2O -> L-Histidinol + Phosphate  (cytosol)

9. histidinol dehydrogenase, EC 1.1.1.23
   L-Histidinol + H2O + 2 Nicotinamide-adenine-dinucleotide -> L-Histidine + 3 H + 2 Nicotinamide-adenine-dinucleotide-reduced  (cytosol)
   Genes: hisD

10. phosphoribosylanthranilate isomerase irreversible, EC 5.3.1.24
   N-5-Phospho-D-ribosyl-anthranilate -> 1-2-Carboxyphenylamino-1-deoxy-D-ribulose-5-phosphate  (cytosol)
   Genes: hisA

Subsystem: Histidine Metabolism